Valine, leucine and isoleucine biosynthesis in Lachnoanaerobaculum saburreum DSM 3986
Subsystem of 887325.3 (emmamglass/ProbioticsAndWomensHealth), a genome-scale metabolic model of Lachnoanaerobaculum saburreum DSM 3986. It holds 16 reactions and 10 genes.
The model file names no subsystems; reactions are grouped by the subsystem or pathway that their identifiers have in BiGG, VMH, KEGG or MetaCyc, so a group may be only a fragment of its pathway.
Identifiers like lua:D4A81_07960 are KEGG genes, often of other species, which seem to stand in for this genome's matching genes.

1. (R)-2-Methylmalate Hydro-Lyase, EC 4.2.1.35
   D-Citramalate <-> H2O + Citraconate  (cytosol)
   Genes: lua:D4A81_07960 or lua:D4A81_07955

2. 2-methylmaleate hydratase
   Citraconate + H2O <-> D-erythro-3-Methylmalate  (cytosol)
   Genes: lua:D4A81_07960 or lua:D4A81_07955

3. (2R,3S)-3-methylmalate:NAD+ oxidoreductase, EC 1.1.1.85
   NAD + D-erythro-3-Methylmalate -> NADH + CO2 + 2-Oxobutyrate  (cytosol)
   Genes: lua:D4A81_00830

4. Acetolactate Synthase, EC 2.2.1.6
   Pyruvate + H+ + 2-Oxobutyrate <-> CO2 + 2-Aceto-2-hydroxybutanoate  (cytosol)
   Genes: lua:D4A81_00840 or lua:D4A81_00445 or lua:D4A81_05770

5. (S)-2-Aceto-2-hydroxybutanoate:NADP+ oxidoreductase (isomerizing), EC 1.1.1.86, 5.4.99.3
   2-Aceto-2-hydroxybutanoate <-> (R)-3-Hydroxy-3-methyl-2-oxopentanoate  (cytosol)
   Genes: lua:D4A81_05765

6. (R)-2,3-Dihydroxy-3-methylpentanoate:NADP+ oxidoreductase, EC 1.1.1.86
   NADP + 2,3-Dihydroxy-3-methylvalerate <-> NADPH + H+ + (R)-3-Hydroxy-3-methyl-2-oxopentanoate  (cytosol)
   Genes: lua:D4A81_05765

7. Isopropylmalate Isomerase, EC 4.2.1.33
   3-Isopropylmalate <-> H2O + 2-Isopropylmaleate  (cytosol)
   Genes: lua:D4A81_07960 or lua:D4A81_07955

8. Isopropylmalate Isomerase, EC 4.2.1.33
   2-Isopropylmalate <-> 2-Isopropylmaleate + H2O  (cytosol)
   Genes: lua:D4A81_07960 or lua:D4A81_07955

9. Dihydroxy-Acid Dehydratase, EC 4.2.1.9
   2,3-Dihydroxy-3-methylvalerate -> H2O + 3MOP  (cytosol)
   Genes: fpa:FPR_10410 or lua:D4A81_00835

10. (R)-2,3-Dihydroxy-3-methylbutanoate:NADP+ oxidoreductase, EC 1.1.1.86
   NADP + 2,3-Dihydroxy-isovalerate <-> NADPH + H+ + 2-Oxo-3-hydroxyisovalerate  (cytosol)
   Genes: lua:D4A81_05765

11. (S)-2-Acetolactate methylmutase, EC 1.1.1.86, 5.4.99.3
   (2S)-2-hydroxy-2-methyl-3-oxobutanoate <-> 2-Oxo-3-hydroxyisovalerate  (cytosol)
   Genes: lua:D4A81_05765

12. (S)-2-acetolactate pyruvate-lyase (carboxylating), EC 2.2.1.6, 4.1.3.18
   2 Pyruvate + H+ -> CO2 + (2S)-2-hydroxy-2-methyl-3-oxobutanoate  (cytosol)
   Genes: lua:D4A81_00840 or lua:D4A81_00445 or lua:D4A81_05770

13. (R)-2,3-Dihydroxy-3-methylbutanoate:NADP+ oxidoreductase (isomerizing), EC 1.1.1.86
   (2S)-2-hydroxy-2-methyl-3-oxobutanoate + NADPH + H+ <-> NADP + (2R)-2,3-dihydroxy-3-methylbutanoate  (cytosol)
   Genes: lua:D4A81_05765

14. (R)-2,3-Dihydroxy-3-methylbutanoate hydro-lyase, EC 4.2.1.9
   (2R)-2,3-dihydroxy-3-methylbutanoate -> H2O + 3-Methyl-2-oxobutanoate  (cytosol)
   Genes: fpa:FPR_10410 or lua:D4A81_00835

15. 2-Isopropylmalate Synthase, EC 2.3.3.13, 4.1.3.12
   H2O + Acetyl-CoA + 3-Methyl-2-oxobutanoate -> CoA + H+ + 2-Isopropylmalate  (cytosol)
   Genes: lua:D4A81_01420

16. (2R,3S)-3-isopropylmalate:NAD+ oxidoreductase, EC 1.1.1.85
   NAD + 3-Isopropylmalate <-> 2-isopropyl-3-oxosuccinate + NADH + H+  (cytosol)
   Genes: lua:D4A81_00830

Genes: lua:D4A81_07960, lua:D4A81_07955, fpa:FPR_10410, lua:D4A81_00835, lua:D4A81_05765, lua:D4A81_00840, lua:D4A81_00445, lua:D4A81_05770, lua:D4A81_00830, lua:D4A81_01420